EMBL GEMs Clostridium baratii str Sullivan: Aromatic Compound degradation
Organism: Clostridium baratii str Sullivan
6 reactions and 1 gene.
The model file names no subsystems; reactions are grouped by the subsystem or pathway that their identifiers have in BiGG, VMH, KEGG or MetaCyc, so a group may be only a fragment of its pathway.

- Coenzyme A + 4 H+ + O-Succinylbenzoyl-CoA <-> Succinyl-CoA + Benzoyl-CoA in the cytosol. Benzoylsuccinyl-CoA thiolase, no gene assigned.
- 4 H+ + Succinyl-CoA + Benzoate <-> Succinate + Benzoyl-CoA in the cytosol. Succinyl:benzoate CoA transferase, no gene assigned.
- H2O + Nicotinamide adenine dinucleotide + Benzaldehyde -> 2 H+ + Nicotinamide adenine dinucleotide - reduced + Benzoate in the cytosol. Benzaldehyde dehydrogenase (EC 1.2.1.29), encoded by WP_039312953.1.
- H2O + Nicotinamide adenine dinucleotide + 4-Hydroxybenzaldehyde -> 4-Hydroxybenzoate + 2 H+ + Nicotinamide adenine dinucleotide - reduced in the cytosol. VNDH 2 (EC 1.2.1.64), encoded by WP_039312953.1.
- 4-Hydroxybenzoate + ATP + Coenzyme A -> AMP + Diphosphate + 4 hydroxybenoyl CoA in the cytosol. 4-hydroxybenzoate--coenzyme A ligase (EC 6.2.1.27), no gene assigned.
- 6 H+ + 4 hydroxybenoyl CoA + Ferredoxin (reduced form 4:2) -> H2O + Benzoyl-CoA + Ferredoxin (oxidized form 4:2) in the cytosol. 4-hydroxybenzoylCoA reducatse, no gene assigned.